# Metabolic pathways - Miniopterus natalensis (Natal long-fingered bat) (part 12 of 14)
KEGG pathway mna01100
Organism: Miniopterus natalensis (Natal long-fingered bat) (Eukaryotes > Animals > Mammals > Chiroptera)
Derived from the reference map by orthology, which does not show that the pathway is active here.

## Further reactions
Lactosylceramide <=> GA2. UDP-N-acetyl-D-galactosamine + Lactosylceramide <=> UDP + GA2 (R05938, EC 2.4.1.92). Catalysed by (N-Acetylneuraminyl)-galactosylglucosylceramide N-acetylgalactosaminyltransferase: B4GALNT1.
GA2 <=> Asialo-GM1. UDP-D-galactose + GA2 <=> UDP + Asialo-GM1 (R05956, EC 2.4.1.62). Catalysed by ganglioside galactosyltransferase: B3GALT4.
Asialo-GM1 <=> GM1b. CMP-N-acetylneuraminate + Asialo-GM1 <=> CMP + GM1b (R05957, EC 2.4.3.2). Catalysed by beta-galactoside alpha-2,3-sialyltransferase (sialyltransferase 4A): ST3GAL1; beta-galactoside alpha-2,3-sialyltransferase (sialyltransferase 4B): ST3GAL2.
GM1b <=> GD1c. CMP-N-acetylneuraminate + GM1b <=> CMP + GD1c (R05958). Catalysed by alpha-N-acetyl-neuraminate alpha-2,8-sialyltransferase (sialyltransferase 8E): ST8SIA5.
Lactosylceramide <=> Lactosylceramide sulfate. 3'-Phosphoadenylyl sulfate + Lactosylceramide <=> Adenosine 3',5'-bisphosphate + Lactosylceramide sulfate (R12960, EC 2.8.2.11). Catalysed by galactosylceramide sulfotransferase: GAL3ST1.
Lactosylceramide sulfate <=> Gangliotriaosylceramide-II3 sulfate. UDP-N-acetyl-D-galactosamine + Lactosylceramide sulfate <=> UDP + Gangliotriaosylceramide-II3 sulfate (R12962, EC 2.4.1.92). Catalysed by (N-Acetylneuraminyl)-galactosylglucosylceramide N-acetylgalactosaminyltransferase: B4GALNT1.
Lactosylceramide sulfate <=> Gangliotriaosylceramide-II3 sulfate. Gangliotriaosylceramide-II3 sulfate + H2O <=> Lactosylceramide sulfate + N-Acetyl-D-galactosamine (R12963, EC 3.2.1.52). Catalysed by hexosaminidase: HEXA, HEXB.
Lactosylceramide <=> Lactosylceramide sulfate. Lactosylceramide sulfate + H2O <=> Lactosylceramide + Sulfate (R12961, EC 3.1.6.8). Catalysed by arylsulfatase A: ARSA.
Glutathione <=> Cys-Gly. Glutathione + H2O <=> Cys-Gly + L-Glutamate (R00494, EC 3.4.19.13). Catalysed by gamma-glutamyltranspeptidase / glutathione hydrolase: GGT6 (107528006), GGT7 (107537185); gamma-glutamyltranspeptidase / glutathione hydrolase / leukotriene-C4 hydrolase: GGT1 (107530476), GGT5 (107530523).
Cys-Gly <=> Glycine + L-Cysteine. Cys-Gly + H2O <=> L-Cysteine + Glycine (R00899, EC 3.4.11.1, 3.4.11.2). Catalysed by aminopeptidase N: ANPEP (107540404); cytosol aminopeptidase: LAP3 (107527123).
Glutathione <=> (5-L-Glutamyl)-L-amino acid. Glutathione + L-Amino acid <=> Cys-Gly + (5-L-Glutamyl)-L-amino acid (R01262, EC 2.3.2.2). Catalysed by gamma-glutamyltranspeptidase / glutathione hydrolase: GGT6, GGT7; gamma-glutamyltranspeptidase / glutathione hydrolase / leukotriene-C4 hydrolase: GGT1, GGT5.
(5-L-Glutamyl)-L-amino acid <=> 5-Oxoproline. (5-L-Glutamyl)-L-amino acid <=> 5-Oxoproline + L-Amino acid (R03749, EC 4.3.2.9). Catalysed by gamma-glutamylcyclotransferase: GGCT.
Glutathione <=> R-S-Glutathione. RX + Glutathione <=> Halide + R-S-Glutathione (R03522, EC 2.5.1.18). Catalysed by glutathione S-transferase: MGST1 (107525285), GSTA4 (107525820), 107525824, 107525825, 107525831, GSTT4 (107530448), 107530525, 107530526, 107530527, MGST2 (107534914), GSTO2 (107536433), GSTO1 (107536478), MGST3 (107537949), 107545231, GSTM3 (107545232); prostaglandin-H2 D-isomerase / glutathione transferase: HPGDS (107532072); glutathione S-transferase kappa 1: GSTK1 (107523816); glutathione S-transferase P: GSTP1 (107537398), 107537399; glutathione transferase: LANCL1 (107524730).
R-S-Glutathione <=> R-S-Cysteinylglycine. R-S-Glutathione + H2O <=> R-S-Cysteinylglycine + L-Glutamate (R03916, EC 2.3.2.2). Catalysed by gamma-glutamyltranspeptidase / glutathione hydrolase: GGT6, GGT7; gamma-glutamyltranspeptidase / glutathione hydrolase / leukotriene-C4 hydrolase: GGT1, GGT5.
R-S-Cysteinylglycine <=> S-Substituted L-cysteine. R-S-Cysteinylglycine + H2O <=> S-Substituted L-cysteine + Glycine (R04951, EC 3.4.11.1, 3.4.11.2). Catalysed by aminopeptidase N: ANPEP; cytosol aminopeptidase: LAP3.
S-Substituted L-cysteine <=> S-Substituted N-acetyl-L-cysteine. Acetyl-CoA + S-Substituted L-cysteine <=> CoA + S-Substituted N-acetyl-L-cysteine (R04950, EC 2.3.1.80). Catalysed by N-acetyltransferase 8: 107529202, 107529203, 107537368.
Glutathione disulfide <=> Glutathione. 2 Glutathione + NADP+ <=> Glutathione disulfide + NADPH + H+ (R00115, EC 1.8.1.7). Catalysed by glutathione reductase (NADPH): GSR (107534101).
Glutathione <=> 5-Oxoproline + Cys-Gly. Glutathione <=> Cys-Gly + 5-Oxoproline (R11861, EC 4.3.2.7). Catalysed by glutathione-specific gamma-glutamylcyclotransferase: CHAC1 (107542979), CHAC2 (107544312).
Glutathione disulfide <=> Glutathione. Hydrogen peroxide + 2 Glutathione <=> Glutathione disulfide + 2 H2O (R00274, EC 1.11.1.9). Catalysed by glutathione peroxidase: GPX8 (107527162), GPX1 (107529364), GPX7 (107535405), GPX3 (107537976), 107543157, GPX2 (107545682).
Glutathione disulfide <=> Glutathione. Insulin + 2 Glutathione <=> Reduced insulin + Glutathione disulfide (R02824, EC 1.8.4.2). Catalysed by protein-disulfide reductase (glutathione): TXNDC12 (107535416).
Glutathione disulfide <=> Glutathione. Lipid hydroperoxide + 2 Glutathione <=> Lipid + Glutathione disulfide + 2 H2O (R03167, EC 1.11.1.12). Catalysed by phospholipid-hydroperoxide glutathione peroxidase: GPX4 (107534552).
Glutathione disulfide <=> Glutathione. Protein dithiol + Glutathione disulfide <=> Protein disulfide + 2 Glutathione (R03915, EC 1.8.4.2). Catalysed by protein-disulfide reductase (glutathione): TXNDC12.
Glutathione disulfide <=> Glutathione. 2 Glutathione + ROOH <=> Glutathione disulfide + H2O + ROH (R12578, EC 1.11.1.27). Catalysed by peroxiredoxin 6: PRDX6.
Lc4Cer <=> 3'-isoLM1. CMP-N-acetylneuraminate + Lc4Cer <=> CMP + 3'-isoLM1 (R06153, EC 2.4.3.6). Catalysed by N-acetyllactosaminide alpha-2,3-sialyltransferase (sialyltransferase 6): ST3GAL3 (107526698); beta-galactoside alpha-2,3-sialyltransferase (sialyltransferase 4C): ST3GAL4 (107530601).
Lc4Cer <=> IV2Fuc-Lc4Cer. GDP-L-fucose + Lc4Cer <=> GDP + IV2Fuc-Lc4Cer (R06156, EC 2.4.1.69). Catalysed by galactoside 2-L-fucosyltransferase 1/2: FUT2 (107531808), FUT1 (107531852).
IV2Fuc-Lc4Cer <=> Type IB glycolipid. UDP-D-galactose + IV2Fuc-Lc4Cer <=> UDP + Type IB glycolipid (R06168, EC 2.4.1.37). Catalysed by histo-blood group ABO system transferase: ABO (107524627).
Lc4Cer <=> (Gal)3 (Glc)1 (GlcNAc)1 (Cer)1. UDP-D-galactose + Lc4Cer <=> UDP + G00038 (R06169, EC 2.4.1.87). Catalysed by N-acetyllactosaminide 3-alpha-galactosyltransferase: GGTA1 (107537664).
(Gal)3 (Glc)1 (GlcNAc)1 (Cer)1 <=> Type IB glycolipid. GDP-L-fucose + G00038 <=> GDP + Type IB glycolipid (R06170, EC 2.4.1.69). Catalysed by galactoside 2-L-fucosyltransferase 1/2: FUT2, FUT1.
Paragloboside <=> nLc5Cer. UDP-N-acetyl-D-glucosamine + Paragloboside <=> UDP + nLc5Cer (R05975, EC 2.4.1.149). Catalysed by N-acetyllactosaminide beta-1,3-N-acetylglucosaminyltransferase: B3GNT2 (107537907); beta-1,3-N-acetylglucosaminyltransferase 3: B3GNT3 (107535321); beta-1,3-N-acetylglucosaminyltransferase 4: B3GNT4 (107541840).
nLc5Cer <=> nLc6Cer. UDP-D-galactose + nLc5Cer <=> UDP + nLc6Cer (R06033, EC 2.4.1.-). Catalysed by beta-1,4-galactosyltransferase 1: B4GALT1; beta-1,4-galactosyltransferase 3: 107531762, B4GALT3; beta-1,4-galactosyltransferase 4: B4GALT4.
nLc6Cer <=> (Gal)3 (Glc)1 (GlcNAc)3 (Cer)1. UDP-N-acetyl-D-glucosamine + nLc6Cer <=> UDP + G00077 (R06189, EC 2.4.1.150). Catalysed by N-acetyllactosaminide beta-1,6-N-acetylglucosaminyltransferase: 107530399, 107530416, 107530417.
Paragloboside <=> IV3Gala-nLc4-Cer. UDP-D-galactose + Paragloboside <=> UDP + IV3Gala-nLc4-Cer (R05978, EC 2.4.1.87). Catalysed by N-acetyllactosaminide 3-alpha-galactosyltransferase: GGTA1.
IV3Gala-nLc4-Cer <=> Type II B antigen. GDP-L-fucose + IV3Gala-nLc4-Cer <=> GDP + Type II B antigen (R06027, EC 2.4.1.-). Catalysed by galactoside 2-L-fucosyltransferase 1/2: FUT2, FUT1.
Paragloboside <=> IV2Fuc-nLc4Cer. GDP-L-fucose + Paragloboside <=> GDP + IV2Fuc-nLc4Cer (R06024, EC 2.4.1.69). Catalysed by galactoside 2-L-fucosyltransferase 1/2: FUT2, FUT1.
IV2Fuc-nLc4Cer <=> Type II B antigen. UDP-D-galactose + IV2Fuc-nLc4Cer <=> UDP + Type II B antigen (R06029, EC 2.4.1.37). Catalysed by histo-blood group ABO system transferase: ABO.
IV2Fuc-nLc4Cer <=> III3,IV2Fuc-nLc4Cer. GDP-L-fucose + IV2Fuc-nLc4Cer <=> GDP + III3,IV2Fuc-nLc4Cer (R06095, EC 2.4.1.152, 2.4.1.-). Catalysed by 4-galactosyl-N-acetylglucosaminide 3-alpha-L-fucosyltransferase: FUT9 (107542762); galactoside alpha-1,3-fucosyltransferase 4: FUT4 (107532357).
Paragloboside <=> III3Fuc-nLc4Cer. GDP-L-fucose + Paragloboside <=> GDP + III3Fuc-nLc4Cer (R06025, EC 2.4.1.152, 2.4.1.-). Catalysed by 4-galactosyl-N-acetylglucosaminide 3-alpha-L-fucosyltransferase: FUT9; galactoside alpha-1,3-fucosyltransferase 4: FUT4.
Paragloboside <=> IV4Gala-nLc4-Cer. UDP-D-galactose + Paragloboside <=> UDP + IV4Gala-nLc4-Cer (R11375, EC 2.4.1.228). Catalysed by lactosylceramide 4-alpha-galactosyltransferase: A4GALT.
Paragloboside <=> PX2. UDP-N-acetyl-D-galactosamine + Paragloboside <=> UDP + PX2 (R11378, EC 2.4.1.79). Catalysed by galactosylgalactosylglucosylceramide beta-D-acetylgalactosaminyltransferase: B3GALNT1.
Dolichyl diphosphate <=> Dolichyl phosphate. Dolichyl diphosphate + H2O <=> Dolichyl phosphate + Orthophosphate (R01004, EC 3.6.1.43). Catalysed by dolichyldiphosphatase: DOLPP1 (107524662).
Peptide <=> L-Proline. Peptide + H2O <=> L-Proline + Peptide (R00135, EC 3.4.11.5). Catalysed by cytosol aminopeptidase: LAP3.
Pyridoxal <=> Pyridoxal phosphate. Pyridoxal phosphate + H2O <=> Pyridoxal + Orthophosphate (R00173, EC 3.1.3.74). Catalysed by pyridoxal phosphatase: PDXP; pyridoxal phosphate phosphatase PHOSPHO2: PHOSPHO2.
P1,P3-Bis(5'-adenosyl) triphosphate <=> ADP. P1,P3-Bis(5'-adenosyl) triphosphate + H2O <=> ADP + AMP (R00187, EC 3.6.1.29). Catalysed by ectonucleotide pyrophosphatase/phosphodiesterase family member 4: ENPP4 (107536924).
4-Hydroxy-2-oxoglutarate <=> Glyoxylate. 4-Hydroxy-2-oxoglutarate <=> Pyruvate + Glyoxylate (R00470, EC 4.1.3.16). Catalysed by 4-hydroxy-2-oxoglutarate aldolase: HOGA1.
L-Asparagine <=> L-Aspartate. L-Asparagine + H2O <=> L-Aspartate + Ammonia (R00485, EC 3.5.1.1). Catalysed by L-asparaginase / beta-aspartyl-peptidase: 107536198, ASRGL1 (107543098).
L-Asparagine <=> L-Aspartate. ATP + L-Aspartate + L-Glutamine + H2O <=> AMP + Diphosphate + L-Asparagine + L-Glutamate (R00578, EC 6.3.5.4). Catalysed by asparagine synthase (glutamine-hydrolysing): ASNS (107541748).
ITP <=> IDP. ITP + H2O <=> IDP + Orthophosphate (R00719, EC 3.6.1.5). Catalysed by apyrase: ENTPD3, ENTPD8, ENTPD1.
IDP <=> IMP. IDP + H2O <=> IMP + Orthophosphate (R00961, EC 3.6.1.5, 3.6.1.6, 3.6.1.64). Catalysed by apyrase: ENTPD3, ENTPD8, ENTPD1; ectonucleoside triphosphate diphosphohydrolase 5/6: ENTPD5, ENTPD6; soluble calcium-activated nucleotidase 1: CANT1; ectonucleoside triphosphate diphosphohydrolase 4: ENTPD4; U8 snoRNA-decapping enzyme: NUDT16 (107546077).
ITP <=> IMP. ITP + H2O <=> IMP + Diphosphate (R00720, EC 3.6.1.66). Catalysed by XTP/dITP diphosphohydrolase: ITPA.
ITP <=> IDP. ATP + IDP <=> ADP + ITP (R00722, EC 2.7.4.6). Catalysed by nucleoside-diphosphate kinase: 107527899, NME7, NME6, NME1, NME2, NME3, NME4; adenylate/nucleoside-diphosphate kinase: AK9.
Ethanol <=> Acetaldehyde. Ethanol + NADP+ <=> Acetaldehyde + NADPH + H+ (R00746, EC 1.1.1.2). Catalysed by alcohol dehydrogenase (NADP+): AKR1A1.
Ethanol <=> Acetaldehyde. Ethanol + NAD+ <=> Acetaldehyde + NADH + H+ (R00754, EC 1.1.1.1). Catalysed by S-(hydroxymethyl)glutathione dehydrogenase / alcohol dehydrogenase: ADH5; alcohol dehydrogenase 1/7: 107545493, ADH7; alcohol dehydrogenase 6: ADH6; alcohol dehydrogenase 4: ADH4.
D-Sorbitol <=> D-Fructose. D-Sorbitol + NAD+ <=> D-Fructose + NADH + H+ (R00875, EC 1.1.1.14). Catalysed by L-iditol 2-dehydrogenase: SORD.
beta-Alanyl-L-arginine <=> beta-Alanine. ATP + L-Arginine + beta-Alanine <=> ADP + Orthophosphate + beta-Alanyl-L-arginine (R00912, EC 6.3.2.11). Catalysed by carnosine synthase: CARNS1.
Dolichyl phosphate D-mannose <=> GDP-mannose + Dolichyl phosphate. GDP-mannose + Dolichyl phosphate <=> GDP + Dolichyl phosphate D-mannose (R01009, EC 2.4.1.83). Catalysed by dolichol-phosphate mannosyltransferase: DPM1 (107538235); dolichol phosphate-mannose biosynthesis regulatory protein: DPM2; dolichol-phosphate mannosyltransferase subunit 3: DPM3 (107543777).
D-Ribose <=> D-Ribose 5-phosphate. ATP + D-Ribose <=> ADP + D-Ribose 5-phosphate (R01051, EC 2.7.1.15). Catalysed by ribokinase: RBKS (107534660).
ADP-ribose <=> D-Ribose 5-phosphate. ADP-ribose + H2O <=> AMP + D-Ribose 5-phosphate (R01054, EC 3.6.1.13, 3.6.1.53). Catalysed by manganese-dependent ADP-ribose/CDP-alcohol diphosphatase: ADPRM (107544565); ADP-ribose diphosphatase / 8-oxo-dGDP phosphatase / ADP-D-ribose pyrophosphorylase: NUDT5 (107530244); ADP-ribose diphosphatase: NUDT9 (107537149).
Histamine <=> L-Histidine. L-Histidine <=> Histamine + CO2 (R01167, EC 4.1.1.22). Catalysed by histidine decarboxylase: HDC (107534892).
2-Oxosuccinamate <=> Oxaloacetate. 2-Oxosuccinamate + H2O <=> Oxaloacetate + Ammonia (R00348, EC 3.5.1.3). Catalysed by omega-amidase: NIT2.
Acyl-[acyl-carrier protein] <=> trans-2,3-Dehydroacyl-[acyl-carrier protein]. Acyl-[acyl-carrier protein] + NADP+ <=> trans-2,3-Dehydroacyl-[acyl-carrier protein] + NADPH + H+ (R01404, EC 1.3.1.-). Catalysed by fatty acid synthase, animal type: FASN; mitochondrial enoyl-[acyl-carrier protein] reductase / trans-2-enoyl-CoA reductase: MECR.
D-Xylose <=> D-Xylonolactone. D-Xylose + NADP+ <=> D-Xylonolactone + NADPH + H+ (R01430, EC 1.1.1.179). Catalysed by dihydrodiol dehydrogenase / D-xylose 1-dehydrogenase (NADP): DHDH (107531900).
D-Xylose <=> Xylitol. Xylitol + NADP+ <=> D-Xylose + NADPH + H+ (R01431, EC 1.1.1.21). Catalysed by aldehyde reductase: AKR1B1, AKR1B10.
Cob(I)alamin <=> Cobamide coenzyme. ATP + Cob(I)alamin <=> Triphosphate + Cobamide coenzyme (R01492, EC 2.5.1.17). Catalysed by cob(I)alamin adenosyltransferase: MMAB.
Deoxycytidine <=> dCMP. dCMP + H2O <=> Deoxycytidine + Orthophosphate (R01664, EC 3.1.3.5, 3.1.3.89). Catalysed by 5'-nucleotidase: NT5C, NT5C2, NT5C1A, 107546367; 5'-deoxynucleotidase: HDDC2; 5'-nucleotidase: NT5E.
Deoxycytidine <=> dCMP. ATP + Deoxycytidine <=> ADP + dCMP (R01666, EC 2.7.1.74). Catalysed by deoxycitidine/deoxyadenosine/deoxyguanosine kinase: DCK.
Butanoic acid <=> Butanoyl-CoA. ATP + Butanoic acid + CoA <=> AMP + Diphosphate + Butanoyl-CoA (R01176, EC 6.2.1.2). Catalysed by medium-chain acyl-CoA synthetase: 107544730, 107544755, ACSM3 (107544773); medium-chain acyl-CoA ligase / lipoate-activating enzyme: 107544731.
Pyridoxal <=> 4-Pyridoxate. Pyridoxal + Oxygen + H2O <=> 4-Pyridoxate + Hydrogen peroxide (R01709, EC 1.2.3.1). Catalysed by aldehyde oxidase: 107524097, 107524106, AOX1.
Pyridoxal <=> Pyridoxamine. Pyridoxamine + H2O + Oxygen <=> Pyridoxal + Ammonia + Hydrogen peroxide (R01710, EC 1.4.3.5). Catalysed by pyridoxamine 5'-phosphate oxidase: PNPO.
Pyridoxal <=> Pyridoxine. Pyridoxine + Oxygen <=> Pyridoxal + Hydrogen peroxide (R01711, EC 1.4.3.5). Catalysed by pyridoxamine 5'-phosphate oxidase: PNPO.
(R)-S-Lactoylglutathione <=> (R)-Lactate. (R)-S-Lactoylglutathione + H2O <=> Glutathione + (R)-Lactate (R01736, EC 3.1.2.6). Catalysed by hydroxyacylglutathione hydrolase: HAGH (107533392).
D-Sorbitol <=> alpha-D-Glucose. D-Sorbitol + NADP+ <=> alpha-D-Glucose + NADPH + H+ (R01787, EC 1.1.1.21). Catalysed by aldehyde reductase: AKR1B1, AKR1B10.
Sedoheptulose <=> Sedoheptulose 7-phosphate. ATP + Sedoheptulose <=> ADP + Sedoheptulose 7-phosphate (R01844, EC 2.7.1.14). Catalysed by sedoheptulokinase: SHPK (107528024).
D-Glucosamine <=> D-Glucosamine 6-phosphate. ATP + D-Glucosamine <=> ADP + D-Glucosamine 6-phosphate (R01961, EC 2.7.1.1). Catalysed by hexokinase: HK3, HK1, HKDC1, HK2.
Histamine <=> Imidazole-4-acetaldehyde. Histamine + Oxygen + H2O <=> Imidazole-4-acetaldehyde + Ammonia + Hydrogen peroxide (R02150, EC 1.4.3.22). Catalysed by diamine oxidase: AOC1.
Imidazole-4-acetaldehyde <=> Imidazole-4-acetate. Imidazole-4-acetaldehyde + NAD+ + H2O <=> Imidazole-4-acetate + NADH + H+ (R04065, EC 1.2.1.3). Catalysed by aldehyde dehydrogenase (NAD+): ALDH3A2, ALDH2, ALDH16A1, ALDH1B1; aldehyde dehydrogenase family 9 member A1: ALDH9A1; aldehyde dehydrogenase family 7 member A1: ALDH7A1.
Histamine <=> N-Methylhistamine. S-Adenosyl-L-methionine + Histamine <=> S-Adenosyl-L-homocysteine + N-Methylhistamine (R02155, EC 2.1.1.8). Catalysed by histamine N-methyltransferase: HNMT (107531142).
N-Methylhistamine <=> Methylimidazole acetaldehyde. N-Methylhistamine + H2O + Oxygen <=> Methylimidazole acetaldehyde + Ammonia + Hydrogen peroxide (R04674, EC 1.4.3.22, 1.4.3.4). Catalysed by monoamine oxidase: MAOB, 107541464; diamine oxidase: AOC1.
Methylimidazole acetaldehyde <=> Methylimidazoleacetic acid. Methylimidazole acetaldehyde + NAD+ + H2O <=> Methylimidazoleacetic acid + NADH + H+ (R04996, EC 1.2.1.5). Catalysed by aldehyde dehydrogenase (NAD(P)+): ALDH3A1, 107537419, ALDH3B1.
5alpha-Pregnane-3,20-dione <=> Progesterone. 5alpha-Pregnane-3,20-dione + NADP+ <=> Progesterone + NADPH + H+ (R02208, EC 1.3.1.22). Catalysed by 3-oxo-5-alpha-steroid 4-dehydrogenase 1: SRD5A1; 3-oxo-5-alpha-steroid 4-dehydrogenase 2: SRD5A2; 3-oxo-5-alpha-steroid 4-dehydrogenase 3 / polyprenol reductase: SRD5A3.
Prostaglandin H2 <=> Prostaglandin G2. Prostaglandin H2 + Acceptor + H2O <=> Prostaglandin G2 + Reduced acceptor (R00073, EC 1.14.99.1). Catalysed by prostaglandin-endoperoxide synthase 1: PTGS1 (107535587); prostaglandin-endoperoxide synthase 2: PTGS2 (107546245).
Prostaglandin G2 <=> Arachidonate. Arachidonate + 2 Oxygen <=> Prostaglandin G2 (R01590, EC 1.14.99.1). Catalysed by prostaglandin-endoperoxide synthase 1: PTGS1; prostaglandin-endoperoxide synthase 2: PTGS2.
Arachidonate <=> Phosphatidylcholine. Phosphatidylcholine + H2O <=> 1-Acyl-sn-glycero-3-phosphocholine + Arachidonate (R01317, EC 3.1.1.4). Catalysed by secretory phospholipase A2: PLA2G10, PLA2G3, PLA2G1B, PLA2G12A, PLA2G2A, PLA2G2E, PLA2G2C, PLA2G2F, PLA2G5, PLA2G2D, PLA2G12B; phospholipase B1, membrane-associated: PLB1; cytosolic phospholipase A2: PLA2G4D, PLA2G4F, PLA2G4E, JMJD7, PLA2G4A; calcium-independent phospholipase A2: PLA2G6; HRAS-like suppressor 3: 107539779, 107539806.
Arachidonate <=> 12(S)-HPETE. Arachidonate + Oxygen <=> 12(S)-HPETE (R01596, EC 1.13.11.31). Catalysed by arachidonate 12-lipoxygenase: ALOX12 (107544244).
12(S)-HPETE <=> Hepoxilin A3 (R07039, EC 5.4.4.7). Catalysed by hydroperoxy icosatetraenoate dehydratase/isomerase: ALOXE3 (107544535).
12(S)-HPETE <=> Hepoxilin B3 (R07040, EC 5.4.4.7). Catalysed by hydroperoxy icosatetraenoate dehydratase/isomerase: ALOXE3.
Arachidonate <=> 12(R)-HPETE. Arachidonate + Oxygen <=> 12(R)-HPETE (R07038, EC 1.13.11.-). Catalysed by arachidonate 12-lipoxygenase (R-type): ALOX12B (107544536).
Arachidonate <=> 14,15-EET. Arachidonate + Oxygen + NADPH + H+ <=> 14,15-EET + NADP+ + H2O (R07048, EC 1.14.14.1). Catalysed by cytochrome P450 family 2 subfamily C: 107542552, 107542558, 107543271; cytochrome P450 family 2 subfamily J: CYP2J2 (107531748).
14,15-EET <=> 14,15-DHET. 14,15-EET + H2O <=> 14,15-DHET (R07108, EC 3.3.2.10). Catalysed by soluble epoxide hydrolase / lipid-phosphate phosphatase: EPHX2.
Arachidonate <=> 11,12-EET. Arachidonate + Oxygen + NADPH + H+ <=> 11,12-EET + NADP+ + H2O (R07050, EC 1.14.14.1). Catalysed by cytochrome P450 family 2 subfamily C: 107542552, 107542558, 107543271; cytochrome P450 family 2 subfamily J: CYP2J2.
11,12-EET <=> 11,12-DHET. 11,12-EET + H2O <=> 11,12-DHET (R07109, EC 3.3.2.10). Catalysed by soluble epoxide hydrolase / lipid-phosphate phosphatase: EPHX2.
Arachidonate <=> 8,9-EET. Arachidonate + Oxygen + NADPH + H+ <=> 8,9-EET + NADP+ + H2O (R07051, EC 1.14.14.1). Catalysed by cytochrome P450 family 2 subfamily C: 107542552, 107542558, 107543271; cytochrome P450 family 2 subfamily J: CYP2J2.
8,9-EET <=> 8,9-DHET. 8,9-EET + H2O <=> 8,9-DHET (R07110, EC 3.3.2.10). Catalysed by soluble epoxide hydrolase / lipid-phosphate phosphatase: EPHX2.
Arachidonate <=> 5,6-EET. Arachidonate + Oxygen + NADPH + H+ <=> 5,6-EET + NADP+ + H2O (R07052, EC 1.14.14.1). Catalysed by cytochrome P450 family 2 subfamily C: 107542552, 107542558, 107543271; cytochrome P450 family 2 subfamily J: CYP2J2.
5,6-EET <=> 5,6-DHET. 5,6-EET + H2O <=> 5,6-DHET (R07111, EC 3.3.2.10). Catalysed by soluble epoxide hydrolase / lipid-phosphate phosphatase: EPHX2.
Prostaglandin H2 <=> Prostaglandin I2 (R02267, EC 5.3.99.4). Catalysed by prostacyclin synthase: PTGIS (107540608).
Prostaglandin D2 <=> Prostaglandin H2. Prostaglandin H2 <=> Prostaglandin D2 (R02266, EC 5.3.99.2). Catalysed by prostaglandin-H2 D-isomerase: PTGDS (107536157); prostaglandin-H2 D-isomerase / glutathione transferase: HPGDS.
Thromboxane A2 <=> Prostaglandin H2. Prostaglandin H2 <=> Thromboxane A2 (R02268, EC 5.3.99.5). Catalysed by thromboxane-A synthase: TBXAS1 (107531092).
Nicotinamide-beta-riboside <=> Nicotinamide. Nicotinamide-beta-riboside + Orthophosphate <=> Nicotinamide + alpha-D-Ribose 1-phosphate (R02294, EC 2.4.2.1). Catalysed by purine-nucleoside phosphorylase: PNP.
Nicotinamide-beta-riboside <=> Nicotinamide D-ribonucleotide. Nicotinamide D-ribonucleotide + H2O <=> Nicotinamide-beta-riboside + Orthophosphate (R02323, EC 3.1.3.5). Catalysed by 5'-nucleotidase: NT5C, NT5C2, NT5C1A, 107546367; 5'-nucleotidase: NT5E.
Nicotinamide D-ribonucleotide <=> NAD+. NAD+ + H2O <=> AMP + Nicotinamide D-ribonucleotide (R00103, EC 3.6.1.22, 3.6.1.9). Catalysed by ectonucleotide pyrophosphatase/phosphodiesterase family member 1/3: ENPP1, ENPP3; NAD+ diphosphatase: NUDT12, NUDT13.
Nicotinamide D-ribonucleotide <=> NAD+. ATP + Nicotinamide D-ribonucleotide <=> Diphosphate + NAD+ (R00137, EC 2.7.7.1, 2.7.7.18). Catalysed by nicotinamide mononucleotide adenylyltransferase: NMNAT3, NMNAT1, NMNAT2.
Nicotinamide D-ribonucleotide <=> Nicotinamide. Nicotinamide D-ribonucleotide + Diphosphate <=> Nicotinamide + 5-Phospho-alpha-D-ribose 1-diphosphate (R01271, EC 2.4.2.12). Catalysed by nicotinamide phosphoribosyltransferase: NAMPT (107530827).
Nicotinamide-beta-riboside <=> Nicotinamide D-ribonucleotide. ATP + Nicotinamide-beta-riboside <=> ADP + Nicotinamide D-ribonucleotide (R02324, EC 2.7.1.22). Catalysed by nicotinamide/nicotinate riboside kinase: NMRK2, NMRK1.
Bilirubin <=> Bilirubin beta-diglucuronide. 2 UDP-glucuronate + Bilirubin <=> 2 UDP + Bilirubin beta-diglucuronide (R02389, EC 2.4.1.17). Catalysed by glucuronosyltransferase: 107526767, 107530731, 107530733, 107541922, UGT2A2, 107541931, 107545721, 107545856.
Bilirubin <=> Biliverdin. Bilirubin + NAD+ <=> Biliverdin + NADH + H+ (R02391, EC 1.3.1.24). Catalysed by biliverdin reductase: BLVRA (107536706); biliverdin reductase / flavin reductase: BLVRB (107534172).
Bilirubin <=> Biliverdin. Bilirubin + NADP+ <=> Biliverdin + NADPH + H+ (R02393, EC 1.3.1.24). Catalysed by biliverdin reductase: BLVRA; biliverdin reductase / flavin reductase: BLVRB.
Cysteamine <=> Hypotaurine. Cysteamine + Oxygen <=> Hypotaurine (R02467, EC 1.13.11.19). Catalysed by cysteamine dioxygenase: ADO (107543266).
Deoxycytidine <=> Deoxyuridine. Deoxycytidine + H2O <=> Deoxyuridine + Ammonia (R02485, EC 3.5.4.5). Catalysed by cytidine deaminase: CDA.
Deoxyuridine <=> dUMP. ATP + Deoxyuridine <=> ADP + dUMP (R02099, EC 2.7.1.21). Catalysed by thymidine kinase: TK1, TK2.
Deoxyuridine <=> dUMP. dUMP + H2O <=> Deoxyuridine + Orthophosphate (R02102, EC 3.1.3.5, 3.1.3.89). Catalysed by 5'-nucleotidase: NT5C, NT5C2, NT5C1A, 107546367; 5'-deoxynucleotidase: HDDC2; 5'-nucleotidase: NT5E.
Deoxyuridine <=> Uracil. Deoxyuridine + Orthophosphate <=> Uracil + 2-Deoxy-D-ribose 1-phosphate (R02484, EC 2.4.2.3, 2.4.2.4, 2.4.2.1). Catalysed by uridine phosphorylase: UPP1, UPP2; thymidine phosphorylase: TYMP; purine-nucleoside phosphorylase: PNP.
(R)-Lactaldehyde <=> Methylglyoxal. (R)-Lactaldehyde + NAD+ <=> Methylglyoxal + NADH + H+ (R02527, EC 1.1.1.79). Catalysed by glyoxylate/hydroxypyruvate reductase: GRHPR.
(R)-S-Lactoylglutathione <=> Methylglyoxal. (R)-S-Lactoylglutathione <=> Glutathione + Methylglyoxal (R02530, EC 4.4.1.5). Catalysed by lactoylglutathione lyase: GLO1 (107545634).
Prostaglandin F2alpha <=> Prostaglandin E2. Prostaglandin F2alpha + NADP+ <=> Prostaglandin E2 + NADPH + H+ (R02581, EC 1.1.1.184, 1.1.1.189). Catalysed by carbonyl reductase 1: 107533500; carbonyl reductase 2: 107539037, 107539038; carbonyl reductase 3: CBR3 (107543680).
Prostaglandin E2 <=> Prostaglandin H2. Prostaglandin H2 <=> Prostaglandin E2 (R02265, EC 5.3.99.3). Catalysed by microsomal prostaglandin-E synthase 2: PTGES2 (107536134); microsomal prostaglandin-E synthase 1: PTGES (107524653); cytosolic prostaglandin-E synthase: PTGES3 (107546196).
N-Trimethyl-2-aminoethylphosphonate <=> CMP-N-trimethyl-2-aminoethylphosphonate. CTP + N-Trimethyl-2-aminoethylphosphonate <=> Diphosphate + CMP-N-trimethyl-2-aminoethylphosphonate (R02590, EC 2.7.7.15). Catalysed by choline-phosphate cytidylyltransferase: PCYT1A, PCYT1B.
CMP-N-trimethyl-2-aminoethylphosphonate <=> Diacylglyceryl-N-trimethyl-2-aminoethylphosphonate. CMP-N-trimethyl-2-aminoethylphosphonate + 1,2-Diacyl-sn-glycerol <=> CMP + Diacylglyceryl-N-trimethyl-2-aminoethylphosphonate (R04922, EC 2.7.8.2). Catalysed by diacylglycerol cholinephosphotransferase: CHPT1; choline/ethanolamine phosphotransferase: CEPT1.
beta-D-Fructose 2,6-bisphosphate <=> beta-D-Fructose 6-phosphate. beta-D-Fructose 2,6-bisphosphate + H2O <=> beta-D-Fructose 6-phosphate + Orthophosphate (R02731, EC 3.1.3.46). Catalysed by 6-phosphofructo-2-kinase / fructose-2,6-biphosphatase 3: PFKFB3 (107542452); fructose-2,6-bisphosphatase: TIGAR (107538927).
beta-D-Fructose 6-phosphate <=> alpha-D-Glucose 6-phosphate. alpha-D-Glucose 6-phosphate <=> beta-D-Fructose 6-phosphate (R02740, EC 5.3.1.9). Catalysed by glucose-6-phosphate isomerase: GPI.
2-Deoxy-D-ribose 1-phosphate <=> 2-Deoxy-D-ribose 5-phosphate (R02749, EC 5.4.2.7). Catalysed by phosphoglucomutase / phosphopentomutase: PGM2.
2-Deoxy-D-ribose 5-phosphate <=> D-Glyceraldehyde 3-phosphate. 2-Deoxy-D-ribose 5-phosphate <=> D-Glyceraldehyde 3-phosphate + Acetaldehyde (R01066, EC 4.1.2.4). Catalysed by deoxyribose-phosphate aldolase: DERA (107525328).
2-Deoxy-D-ribose 5-phosphate <=> Deoxyribose. 2-Deoxy-D-ribose 5-phosphate + ADP <=> Deoxyribose + ATP (R02750, EC 2.7.1.15). Catalysed by ribokinase: RBKS.
3-Oxoacyl-[acyl-carrier protein] <=> (3R)-3-Hydroxyacyl-[acyl-carrier protein]. (3R)-3-Hydroxyacyl-[acyl-carrier protein] + NADP+ <=> 3-Oxoacyl-[acyl-carrier protein] + NADPH + H+ (R02767, EC 1.1.1.-). Catalysed by carbonyl reductase 4 / 3-oxoacyl-[acyl-carrier protein] reductase beta subunit: CBR4.
XTP <=> Xanthosine 5'-phosphate. XTP + H2O <=> Xanthosine 5'-phosphate + Diphosphate (R02720, EC 3.6.1.66). Catalysed by XTP/dITP diphosphohydrolase: ITPA.
21-Deoxycortisol <=> Cortisol. 21-Deoxycortisol + [Reduced NADPH---hemoprotein reductase] + Oxygen <=> Cortisol + [Oxidized NADPH---hemoprotein reductase] + H2O (R02838, EC 1.14.14.16). Catalysed by steroid 21-monooxygenase: CYP21A2.
5-Hydroxyindoleacetaldehyde <=> Serotonin. Serotonin + H2O + Oxygen <=> 5-Hydroxyindoleacetaldehyde + Ammonia + Hydrogen peroxide (R02908, EC 1.4.3.4). Catalysed by monoamine oxidase: MAOB, 107541464.
Pantetheine <=> Pantetheine 4'-phosphate. ATP + Pantetheine <=> ADP + Pantetheine 4'-phosphate (R02971, EC 2.7.1.33). Catalysed by type II pantothenate kinase: PANK2, PANK3, PANK1.
Pantetheine <=> Pantothenate. Pantetheine + H2O <=> Pantothenate + Cysteamine (R02973, EC 3.5.1.92). Catalysed by pantetheine hydrolase: VNN2 (107530954), 107530955, VNN1 (107530957).
Leukotriene B4 <=> Leukotriene A4. Leukotriene A4 + H2O <=> Leukotriene B4 (R03057, EC 3.3.2.6). Catalysed by leukotriene-A4 hydrolase: LTA4H (107544090).
Leukotriene A4 <=> 5(S)-HPETE. 5(S)-HPETE <=> Leukotriene A4 + H2O (R03058, EC 1.13.11.34). Catalysed by arachidonate 5-lipoxygenase: ALOX5 (107527950).
5(S)-HPETE <=> Arachidonate. Arachidonate + Oxygen <=> 5(S)-HPETE (R01595, EC 1.13.11.34). Catalysed by arachidonate 5-lipoxygenase: ALOX5.
5(S)-HPETE <=> 5(S)-HETE. 2 Glutathione + 5(S)-HPETE <=> Glutathione disulfide + 5(S)-HETE + H2O (R07034, EC 1.11.1.12). Catalysed by phospholipid-hydroperoxide glutathione peroxidase: GPX4.
